Carter_MODEL (jplfaria/play): Glycerolipid metabolism
Organism: an organism or community that the file does not name
6 reactions.
The model file names no subsystems; reactions are grouped by the subsystem or pathway that their identifiers have in BiGG, VMH, KEGG or MetaCyc, so a group may be only a fragment of its pathway.

reaction | equation | compartment | EC | gene rule | PMID
R02251: rxn06145 | Triglyceride + CoA <=> 1,2-Diacyl-sn-glycerol + Acyl-CoA | c | - | - | -
R02240: ATP:1,2-diacylglycerol 3-phosphotransferase | ATP + 1,2-Diacyl-sn-glycerol <=> ADP + 1,2-diacyl-sn-glycerol 3-phosphate | c | - | - | -
R01351: Glycerol-ester acylhydrolase | Glyceride + H2O <=> Glycerol + Fatty acid | c | - | - | -
R00847: ATP:glycerol 3-phosphotransferase | ATP + Glycerol <=> ADP + Glycerol-3-phosphate | c | - | - | -
R00841: Glycerol-3-phosphate phosphohydrolase | Glycerol-3-phosphate + H2O <=> Glycerol + Phosphate | c | - | - | -
R01034: Glycerol:NAD+ oxidoreductase | Glycerol + NAD <=> Glycerone + NADH + H+ | c | - | - | -